One subsystem of Andres (Talon-Jost/SynCom), a genome-scale metabolic model of an organism or community that the file does not name: 86 reactions and 21 genes (part 1 of 2).

1. Butanoate:CoA ligase (AMP-forming), EC 6.2.1.3
   ATP + CoA + Butyrate => PPi + H+ + AMP + Butyryl-CoA  (cytosol)
   Genes: gnl_DSMZ_unitig_0_quiver_consensus_3200476_3202149 or gnl_DSMZ_unitig_0_quiver_consensus_4565180_4563591 or gnl_DSMZ_unitig_0_quiver_consensus_5015478_5013751 or gnl_DSMZ_unitig_0_quiver_consensus_5258049_5256388 or gnl_DSMZ_unitig_0_quiver_consensus_5260070_5258406
   KEGG R01176; MetaNetX MNXR106852

2. Palmitate:CoA ligase (AMP-forming), EC 6.2.1.3
   ATP + CoA + Palmitate => PPi + H+ + AMP + Palmitoyl-CoA  (cytosol)
   Genes: gnl_DSMZ_unitig_0_quiver_consensus_3200476_3202149 or gnl_DSMZ_unitig_0_quiver_consensus_4565180_4563591 or gnl_DSMZ_unitig_0_quiver_consensus_5015478_5013751 or gnl_DSMZ_unitig_0_quiver_consensus_5258049_5256388 or gnl_DSMZ_unitig_0_quiver_consensus_5260070_5258406
   KEGG R01280; MetaNetX MNXR99153

3. FACOAL140(ISO), EC 6.2.1.3
   ATP + CoA + fa1 => PPi + AMP + fa1coa  (cytosol)
   Genes: gnl_DSMZ_unitig_0_quiver_consensus_3200476_3202149 or gnl_DSMZ_unitig_0_quiver_consensus_4565180_4563591 or gnl_DSMZ_unitig_0_quiver_consensus_5015478_5013751 or gnl_DSMZ_unitig_0_quiver_consensus_5258049_5256388 or gnl_DSMZ_unitig_0_quiver_consensus_5260070_5258406

4. FACOAL150(anteiso), EC 6.2.1.3
   ATP + CoA + fa4 => PPi + AMP + fa4coa  (cytosol)
   Genes: gnl_DSMZ_unitig_0_quiver_consensus_3200476_3202149 or gnl_DSMZ_unitig_0_quiver_consensus_4565180_4563591 or gnl_DSMZ_unitig_0_quiver_consensus_5015478_5013751 or gnl_DSMZ_unitig_0_quiver_consensus_5258049_5256388 or gnl_DSMZ_unitig_0_quiver_consensus_5260070_5258406

5. FACOAL150(ISO), EC 6.2.1.3
   ATP + CoA + fa3 => PPi + AMP + fa3coa  (cytosol)
   Genes: gnl_DSMZ_unitig_0_quiver_consensus_3200476_3202149 or gnl_DSMZ_unitig_0_quiver_consensus_4565180_4563591 or gnl_DSMZ_unitig_0_quiver_consensus_5015478_5013751 or gnl_DSMZ_unitig_0_quiver_consensus_5258049_5256388 or gnl_DSMZ_unitig_0_quiver_consensus_5260070_5258406

6. FACOAL160(ISO), EC 6.2.1.3
   ATP + CoA + fa6 => PPi + AMP + fa6coa  (cytosol)
   Genes: gnl_DSMZ_unitig_0_quiver_consensus_3200476_3202149 or gnl_DSMZ_unitig_0_quiver_consensus_4565180_4563591 or gnl_DSMZ_unitig_0_quiver_consensus_5015478_5013751 or gnl_DSMZ_unitig_0_quiver_consensus_5258049_5256388 or gnl_DSMZ_unitig_0_quiver_consensus_5260070_5258406

7. FACOAL170(anteiso), EC 6.2.1.3
   ATP + CoA + fa12 => PPi + AMP + fa12coa  (cytosol)
   Genes: gnl_DSMZ_unitig_0_quiver_consensus_3200476_3202149 or gnl_DSMZ_unitig_0_quiver_consensus_4565180_4563591 or gnl_DSMZ_unitig_0_quiver_consensus_5015478_5013751 or gnl_DSMZ_unitig_0_quiver_consensus_5258049_5256388 or gnl_DSMZ_unitig_0_quiver_consensus_5260070_5258406

8. FACOAL170(ISO), EC 6.2.1.3
   ATP + CoA + fa11 => PPi + AMP + fa11coa  (cytosol)
   Genes: gnl_DSMZ_unitig_0_quiver_consensus_3200476_3202149 or gnl_DSMZ_unitig_0_quiver_consensus_4565180_4563591 or gnl_DSMZ_unitig_0_quiver_consensus_5015478_5013751 or gnl_DSMZ_unitig_0_quiver_consensus_5258049_5256388 or gnl_DSMZ_unitig_0_quiver_consensus_5260070_5258406

9. (3R)-3-Hydroxybutanoyl-[acyl-carrier-protein] hydro-lyase, EC 4.2.1.59, 4.2.1.58, 4.2.1.60, 4.2.1.61
   (R)-3-Hydroxybutanoyl-[acyl-carrier protein] => H2O + But-2-enoyl-[acyl-carrier protein]  (cytosol)
   Genes: gnl_DSMZ_unitig_0_quiver_consensus_1337740_1338132 or gnl_DSMZ_unitig_0_quiver_consensus_1908697_1908185
   KEGG R04428; MetaNetX MNXR94886

10. 3-hydroxyacyl-[acyl-carrier-protein] dehydratase (n-C4:0), EC 4.2.1.59, 4.2.1.58, 4.2.1.60, 4.2.1.61
   (R)-3-Hydroxyacyl-[acyl-carrier protein] <=> H2O + But-2-enoyl-[acyl-carrier protein]  (cytosol)
   Genes: gnl_DSMZ_unitig_0_quiver_consensus_1337740_1338132 or gnl_DSMZ_unitig_0_quiver_consensus_1908697_1908185

11. (3R)-3-Hydroxybutanoyl-[acyl-carrier-protein] hydro-lyase, EC 2.3.1.86
   D-3-Hydroxyhexanoyl-[acp] <=> H2O + (2E)-Hexenoyl-[acp]  (cytosol)
   Genes: gnl_DSMZ_unitig_0_quiver_consensus_1337740_1338132 or gnl_DSMZ_unitig_0_quiver_consensus_1908697_1908185 or gnl_DSMZ_unitig_0_quiver_consensus_2598392_2596794 or gnl_DSMZ_unitig_0_quiver_consensus_3470051_3471631 or gnl_DSMZ_unitig_0_quiver_consensus_4185976_4184468 or gnl_DSMZ_unitig_0_quiver_consensus_4565180_4563594 or gnl_DSMZ_unitig_0_quiver_consensus_5260070_5258406 or gnl_DSMZ_unitig_0_quiver_consensus_5873916_5872237 or gnl_DSMZ_unitig_0_quiver_consensus_835956_836534
   KEGG R04954; MetaNetX MNXR94887

12. Hexanoyl-[acyl-carrier protein]:oxoacyl- and enoyl-reducing and thioester-hydrolysing), EC 2.3.1.86, 2.3.1.85
   H+ + NADPH + (2E)-Hexenoyl-[acp] => NADP + Hexanoyl-ACP  (cytosol)
   Genes: gnl_DSMZ_unitig_0_quiver_consensus_2598392_2596794 or gnl_DSMZ_unitig_0_quiver_consensus_3470051_3471631 or gnl_DSMZ_unitig_0_quiver_consensus_4185976_4184468 or gnl_DSMZ_unitig_0_quiver_consensus_4565180_4563594 or gnl_DSMZ_unitig_0_quiver_consensus_5260070_5258406 or gnl_DSMZ_unitig_0_quiver_consensus_5873916_5872237 or gnl_DSMZ_unitig_0_quiver_consensus_835956_836534
   KEGG R04956; MetaNetX MNXR109247

13. hexanoyl-[acyl-carrier protein]:malonyl-[acyl-carrier-protein] C-acyltransferase (decarboxylating), EC 2.3.1.86
   H+ + Hexanoyl-ACP + Malonyl-acyl-carrierprotein- => CO2 + 3-oxooctanoyl-acp + ACP  (cytosol)
   Genes: gnl_DSMZ_unitig_0_quiver_consensus_1908170_1906956 or gnl_DSMZ_unitig_0_quiver_consensus_1968596_1969837 or gnl_DSMZ_unitig_0_quiver_consensus_2598392_2596794 or gnl_DSMZ_unitig_0_quiver_consensus_3470051_3471631 or gnl_DSMZ_unitig_0_quiver_consensus_3985814_3987070 or gnl_DSMZ_unitig_0_quiver_consensus_4185976_4184468 or gnl_DSMZ_unitig_0_quiver_consensus_4565180_4563594 or gnl_DSMZ_unitig_0_quiver_consensus_5260070_5258406 or gnl_DSMZ_unitig_0_quiver_consensus_545906_544686 or gnl_DSMZ_unitig_0_quiver_consensus_5873916_5872237 or gnl_DSMZ_unitig_0_quiver_consensus_835956_836534
   KEGG R04957; MetaNetX MNXR109248

14. (3R)-3-Hydroxyoctanoyl-[acyl-carrier-protein]:NADP+ oxidoreductase, EC 2.3.1.86
   NADP + (R)-3-Hydroxyoctanoyl-[acyl-carrier protein] <=> H+ + NADPH + 3-oxooctanoyl-acp  (cytosol)
   Genes: gnl_DSMZ_unitig_0_quiver_consensus_1967312_1968049 or gnl_DSMZ_unitig_0_quiver_consensus_2598392_2596794 or gnl_DSMZ_unitig_0_quiver_consensus_3470051_3471631 or gnl_DSMZ_unitig_0_quiver_consensus_4185976_4184468 or gnl_DSMZ_unitig_0_quiver_consensus_4565180_4563594 or gnl_DSMZ_unitig_0_quiver_consensus_5260070_5258406 or gnl_DSMZ_unitig_0_quiver_consensus_5873916_5872237 or gnl_DSMZ_unitig_0_quiver_consensus_835956_836534
   KEGG R04536; MetaNetX MNXR94953

15. (3R)-3-Hydroxypalmitoyl-[acyl-carrier-protein] hydro-lyase, EC 2.3.1.86
   R-3-hydroxypalmitoyl-acyl-carrierprotein- <=> H2O + (2E)-Hexadecenoyl-[acp]  (cytosol)
   Genes: gnl_DSMZ_unitig_0_quiver_consensus_1337740_1338132 or gnl_DSMZ_unitig_0_quiver_consensus_1908697_1908185 or gnl_DSMZ_unitig_0_quiver_consensus_2598392_2596794 or gnl_DSMZ_unitig_0_quiver_consensus_3470051_3471631 or gnl_DSMZ_unitig_0_quiver_consensus_4185976_4184468 or gnl_DSMZ_unitig_0_quiver_consensus_4565180_4563594 or gnl_DSMZ_unitig_0_quiver_consensus_5260070_5258406 or gnl_DSMZ_unitig_0_quiver_consensus_5873916_5872237 or gnl_DSMZ_unitig_0_quiver_consensus_835956_836534
   KEGG R04544; MetaNetX MNXR94881

16. trans hexadecenoyl-[acp] reductase (NADPH, B-specific), EC 1.3.1.10, 1.3.1.104, 1.3.1.39
   H+ + NADPH + (2E)-Hexadecenoyl-[acp] <=> NADP + Palmitoyl-ACP  (cytosol)

17. 3-oxoacyl-[acyl-carrier-protein] synthase (n-C18:0), EC 2.3.1.179, 2.3.1.41
   H+ + Malonyl-acyl-carrierprotein- + Palmitoyl-ACP => CO2 + ACP + 3-Oxooctadecanoyl-[acyl-carrier protein]  (cytosol)
   Genes: gnl_DSMZ_unitig_0_quiver_consensus_1908170_1906956 or gnl_DSMZ_unitig_0_quiver_consensus_1968596_1969837 or gnl_DSMZ_unitig_0_quiver_consensus_3985814_3987070 or gnl_DSMZ_unitig_0_quiver_consensus_545906_544686

18. 3-oxoacyl-[acyl-carrier-protein] reductase (n-C18:0), EC 1.1.1.100
   H+ + NADPH + 3-Oxooctadecanoyl-[acyl-carrier protein] <=> NADP + R-3-Hydroxyoctadecanoyl-acyl-carrierprotein-  (cytosol)
   Genes: gnl_DSMZ_unitig_0_quiver_consensus_1967312_1968049

19. 3-hydroxyacyl-[acyl-carrier-protein] dehydratase (n-C18:0), EC 4.2.1.59, 4.2.1.58, 4.2.1.60, 4.2.1.61
   R-3-Hydroxyoctadecanoyl-acyl-carrierprotein- => H2O + trans-octadec-2-enoyl-[acyl-carrier protein]  (cytosol)
   Genes: gnl_DSMZ_unitig_0_quiver_consensus_1337740_1338132 or gnl_DSMZ_unitig_0_quiver_consensus_1908697_1908185
   KEGG R07764; MetaNetX MNXR94883

20. (3R)-3-Hydroxybutanoyl-[acyl-carrier-protein] hydro-lyase, EC 2.3.1.86
   (R)-3-Hydroxyoctanoyl-[acyl-carrier protein] => H2O + (2E)-Octenoyl-[acp]  (cytosol)
   Genes: gnl_DSMZ_unitig_0_quiver_consensus_1337740_1338132 or gnl_DSMZ_unitig_0_quiver_consensus_1908697_1908185 or gnl_DSMZ_unitig_0_quiver_consensus_2598392_2596794 or gnl_DSMZ_unitig_0_quiver_consensus_3470051_3471631 or gnl_DSMZ_unitig_0_quiver_consensus_4185976_4184468 or gnl_DSMZ_unitig_0_quiver_consensus_4565180_4563594 or gnl_DSMZ_unitig_0_quiver_consensus_5260070_5258406 or gnl_DSMZ_unitig_0_quiver_consensus_5873916_5872237 or gnl_DSMZ_unitig_0_quiver_consensus_835956_836534
   KEGG R04537; MetaNetX MNXR94888

21. Octanoyl-[acyl-carrier protein]:malonyl-CoA C-acyltransferase(decarboxylating, oxoacyl- and enoyl-reducing and thioester-hydrolysing), EC 2.3.1.86, 2.3.1.85
   H+ + NADPH + (2E)-Octenoyl-[acp] => NADP + Octanoyl-ACP  (cytosol)
   Genes: gnl_DSMZ_unitig_0_quiver_consensus_2598392_2596794 or gnl_DSMZ_unitig_0_quiver_consensus_3470051_3471631 or gnl_DSMZ_unitig_0_quiver_consensus_4185976_4184468 or gnl_DSMZ_unitig_0_quiver_consensus_4565180_4563594 or gnl_DSMZ_unitig_0_quiver_consensus_5260070_5258406 or gnl_DSMZ_unitig_0_quiver_consensus_5873916_5872237 or gnl_DSMZ_unitig_0_quiver_consensus_835956_836534
   KEGG R04959; MetaNetX MNXR109250

22. Octanoyl-[acyl-carrier protein]:malonyl-[acyl-carrier-protein] C-acyltransferase (decarboxylating), EC 2.3.1.86
   H+ + Octanoyl-ACP + Malonyl-acyl-carrierprotein- => CO2 + 3-oxodecanoyl-acp + ACP  (cytosol)
   Genes: gnl_DSMZ_unitig_0_quiver_consensus_1908170_1906956 or gnl_DSMZ_unitig_0_quiver_consensus_1968596_1969837 or gnl_DSMZ_unitig_0_quiver_consensus_2598392_2596794 or gnl_DSMZ_unitig_0_quiver_consensus_3470051_3471631 or gnl_DSMZ_unitig_0_quiver_consensus_3985814_3987070 or gnl_DSMZ_unitig_0_quiver_consensus_4185976_4184468 or gnl_DSMZ_unitig_0_quiver_consensus_4565180_4563594 or gnl_DSMZ_unitig_0_quiver_consensus_5260070_5258406 or gnl_DSMZ_unitig_0_quiver_consensus_545906_544686 or gnl_DSMZ_unitig_0_quiver_consensus_5873916_5872237 or gnl_DSMZ_unitig_0_quiver_consensus_835956_836534
   KEGG R04960; MetaNetX MNXR109251

23. (3R)-3-Hydroxydecanoyl-[acyl-carrier-protein]:NADP+ oxidoreductase, EC 2.3.1.86
   H+ + NADPH + 3-oxodecanoyl-acp => NADP + (R)-3-Hydroxydecanoyl-[acyl-carrier protein]  (cytosol)
   Genes: gnl_DSMZ_unitig_0_quiver_consensus_1967312_1968049 or gnl_DSMZ_unitig_0_quiver_consensus_2598392_2596794 or gnl_DSMZ_unitig_0_quiver_consensus_3470051_3471631 or gnl_DSMZ_unitig_0_quiver_consensus_4185976_4184468 or gnl_DSMZ_unitig_0_quiver_consensus_4565180_4563594 or gnl_DSMZ_unitig_0_quiver_consensus_5260070_5258406 or gnl_DSMZ_unitig_0_quiver_consensus_5873916_5872237 or gnl_DSMZ_unitig_0_quiver_consensus_835956_836534
   KEGG R04534; MetaNetX MNXR94941

24. (3R)-3-Hydroxybutanoyl-[acyl-carrier-protein] hydro-lyase, EC 2.3.1.86
   (R)-3-Hydroxydecanoyl-[acyl-carrier protein] <=> H2O + (2E)-Decenoyl-[acp]  (cytosol)
   Genes: gnl_DSMZ_unitig_0_quiver_consensus_1337740_1338132 or gnl_DSMZ_unitig_0_quiver_consensus_1908697_1908185 or gnl_DSMZ_unitig_0_quiver_consensus_2598392_2596794 or gnl_DSMZ_unitig_0_quiver_consensus_3470051_3471631 or gnl_DSMZ_unitig_0_quiver_consensus_4185976_4184468 or gnl_DSMZ_unitig_0_quiver_consensus_4565180_4563594 or gnl_DSMZ_unitig_0_quiver_consensus_5260070_5258406 or gnl_DSMZ_unitig_0_quiver_consensus_5873916_5872237 or gnl_DSMZ_unitig_0_quiver_consensus_835956_836534
   KEGG R04535; MetaNetX MNXR94876

25. fatty-acyl-ACP hydrolase, EC 3.1.2.14
   H2O + Octanoyl-ACP => H+ + ACP + octanoate  (cytosol)
   KEGG R08157; MetaNetX MNXR111734

26. octanoyl-CoA ligase, EC 6.2.1.3
   ATP + CoA + octanoate => PPi + H+ + AMP + Octanoyl-CoA  (cytosol)
   Genes: gnl_DSMZ_unitig_0_quiver_consensus_3200476_3202149 or gnl_DSMZ_unitig_0_quiver_consensus_4565180_4563591 or gnl_DSMZ_unitig_0_quiver_consensus_5015478_5013751 or gnl_DSMZ_unitig_0_quiver_consensus_5258049_5256388 or gnl_DSMZ_unitig_0_quiver_consensus_5260070_5258406
   MetaNetX MNXR99205

27. (3R)-3-Hydroxypalmitoyl-[acyl-carrier-protein] hydro-lyase, EC 2.3.1.86
   HMA <=> H2O + (2E)-Tetradecenoyl-[acp]  (cytosol)
   Genes: gnl_DSMZ_unitig_0_quiver_consensus_1337740_1338132 or gnl_DSMZ_unitig_0_quiver_consensus_1908697_1908185 or gnl_DSMZ_unitig_0_quiver_consensus_2598392_2596794 or gnl_DSMZ_unitig_0_quiver_consensus_3470051_3471631 or gnl_DSMZ_unitig_0_quiver_consensus_4185976_4184468 or gnl_DSMZ_unitig_0_quiver_consensus_4565180_4563594 or gnl_DSMZ_unitig_0_quiver_consensus_5260070_5258406 or gnl_DSMZ_unitig_0_quiver_consensus_5873916_5872237 or gnl_DSMZ_unitig_0_quiver_consensus_835956_836534
   KEGG R04568; MetaNetX MNXR94879

28. (3R)-3-Hydroxypalmitoyl-[acyl-carrier-protein]:NADP+ oxidoreductase, EC 2.3.1.86
   NADP + R-3-hydroxypalmitoyl-acyl-carrierprotein- <=> H+ + NADPH + 3-oxohexadecanoyl-acp  (cytosol)
   Genes: gnl_DSMZ_unitig_0_quiver_consensus_1967312_1968049 or gnl_DSMZ_unitig_0_quiver_consensus_2598392_2596794 or gnl_DSMZ_unitig_0_quiver_consensus_3470051_3471631 or gnl_DSMZ_unitig_0_quiver_consensus_4185976_4184468 or gnl_DSMZ_unitig_0_quiver_consensus_4565180_4563594 or gnl_DSMZ_unitig_0_quiver_consensus_5260070_5258406 or gnl_DSMZ_unitig_0_quiver_consensus_5873916_5872237 or gnl_DSMZ_unitig_0_quiver_consensus_835956_836534
   KEGG R04543; MetaNetX MNXR94946

29. (3R)-3-Hydroxyhexanoyl-[acyl-carrier-protein]:NADP+ oxidoreductase, EC 2.3.1.86
   NADP + D-3-Hydroxyhexanoyl-[acp] <=> H+ + NADPH + 3-Oxohexanoyl-[acp]  (cytosol)
   Genes: gnl_DSMZ_unitig_0_quiver_consensus_1967312_1968049 or gnl_DSMZ_unitig_0_quiver_consensus_2598392_2596794 or gnl_DSMZ_unitig_0_quiver_consensus_3470051_3471631 or gnl_DSMZ_unitig_0_quiver_consensus_4185976_4184468 or gnl_DSMZ_unitig_0_quiver_consensus_4565180_4563594 or gnl_DSMZ_unitig_0_quiver_consensus_5260070_5258406 or gnl_DSMZ_unitig_0_quiver_consensus_5873916_5872237 or gnl_DSMZ_unitig_0_quiver_consensus_835956_836534
   KEGG R04953; MetaNetX MNXR94952

30. (3R)-3-Hydroxybutanoyl-[acyl-carrier protein]:NADP+ oxidoreductase, EC 2.3.1.86
   NADP + (R)-3-Hydroxybutanoyl-[acyl-carrier protein] <=> H+ + NADPH + Acetoacetyl-ACP  (cytosol)
   Genes: gnl_DSMZ_unitig_0_quiver_consensus_1967312_1968049 or gnl_DSMZ_unitig_0_quiver_consensus_2598392_2596794 or gnl_DSMZ_unitig_0_quiver_consensus_3470051_3471631 or gnl_DSMZ_unitig_0_quiver_consensus_4185976_4184468 or gnl_DSMZ_unitig_0_quiver_consensus_4565180_4563594 or gnl_DSMZ_unitig_0_quiver_consensus_5260070_5258406 or gnl_DSMZ_unitig_0_quiver_consensus_5873916_5872237 or gnl_DSMZ_unitig_0_quiver_consensus_835956_836534
   KEGG R04533; MetaNetX MNXR94951

31. (3R)-3-Hydroxydodecanoyl-[acyl-carrier-protein]:NADP+ oxidoreductase, EC 2.3.1.86
   NADP + D-3-Hydroxydodecanoyl-[acp] <=> H+ + NADPH + 3-oxododecanoyl-acp  (cytosol)
   Genes: gnl_DSMZ_unitig_0_quiver_consensus_1967312_1968049 or gnl_DSMZ_unitig_0_quiver_consensus_2598392_2596794 or gnl_DSMZ_unitig_0_quiver_consensus_3470051_3471631 or gnl_DSMZ_unitig_0_quiver_consensus_4185976_4184468 or gnl_DSMZ_unitig_0_quiver_consensus_4565180_4563594 or gnl_DSMZ_unitig_0_quiver_consensus_5260070_5258406 or gnl_DSMZ_unitig_0_quiver_consensus_5873916_5872237 or gnl_DSMZ_unitig_0_quiver_consensus_835956_836534
   KEGG R04964; MetaNetX MNXR94942

32. (3R)-3-Hydroxytetradecanoyl-[acyl-carrier-protein]:NADP+ oxidoreductase, EC 2.3.1.86
   NADP + HMA <=> H+ + NADPH + 3-oxotetradecanoyl-acp  (cytosol)
   Genes: gnl_DSMZ_unitig_0_quiver_consensus_1967312_1968049 or gnl_DSMZ_unitig_0_quiver_consensus_2598392_2596794 or gnl_DSMZ_unitig_0_quiver_consensus_3470051_3471631 or gnl_DSMZ_unitig_0_quiver_consensus_4185976_4184468 or gnl_DSMZ_unitig_0_quiver_consensus_4565180_4563594 or gnl_DSMZ_unitig_0_quiver_consensus_5260070_5258406 or gnl_DSMZ_unitig_0_quiver_consensus_5873916_5872237 or gnl_DSMZ_unitig_0_quiver_consensus_835956_836534
   KEGG R04566; MetaNetX MNXR94944

33. Tetradecanoyl-[acyl-carrier protein]:malonyl-[acyl-carrier-protein] C-acyltransferase (decarboxylating), EC 2.3.1.86
   H+ + Myristoyl-ACP + Malonyl-acyl-carrierprotein- => CO2 + 3-oxohexadecanoyl-acp + ACP  (cytosol)
   Genes: gnl_DSMZ_unitig_0_quiver_consensus_1908170_1906956 or gnl_DSMZ_unitig_0_quiver_consensus_1968596_1969837 or gnl_DSMZ_unitig_0_quiver_consensus_2598392_2596794 or gnl_DSMZ_unitig_0_quiver_consensus_3470051_3471631 or gnl_DSMZ_unitig_0_quiver_consensus_3985814_3987070 or gnl_DSMZ_unitig_0_quiver_consensus_4185976_4184468 or gnl_DSMZ_unitig_0_quiver_consensus_4565180_4563594 or gnl_DSMZ_unitig_0_quiver_consensus_5260070_5258406 or gnl_DSMZ_unitig_0_quiver_consensus_545906_544686 or gnl_DSMZ_unitig_0_quiver_consensus_5873916_5872237 or gnl_DSMZ_unitig_0_quiver_consensus_835956_836534
   KEGG R04968; MetaNetX MNXR109257

34. butyryl-[acyl-carrier protein]:malonyl-[acyl-carrier-protein] C-acyltransferase (decarboxylating), EC 2.3.1.86
   H+ + Butyryl-ACP + Malonyl-acyl-carrierprotein- => CO2 + 3-Oxohexanoyl-[acp] + ACP  (cytosol)
   Genes: gnl_DSMZ_unitig_0_quiver_consensus_1908170_1906956 or gnl_DSMZ_unitig_0_quiver_consensus_1968596_1969837 or gnl_DSMZ_unitig_0_quiver_consensus_2598392_2596794 or gnl_DSMZ_unitig_0_quiver_consensus_3470051_3471631 or gnl_DSMZ_unitig_0_quiver_consensus_3985814_3987070 or gnl_DSMZ_unitig_0_quiver_consensus_4185976_4184468 or gnl_DSMZ_unitig_0_quiver_consensus_4565180_4563594 or gnl_DSMZ_unitig_0_quiver_consensus_5260070_5258406 or gnl_DSMZ_unitig_0_quiver_consensus_545906_544686 or gnl_DSMZ_unitig_0_quiver_consensus_5873916_5872237 or gnl_DSMZ_unitig_0_quiver_consensus_835956_836534
   KEGG R04952; MetaNetX MNXR109245

35. Acyl-[acyl-carrier-protein]:malonyl-[acyl-carrier-protein] C-acyltransferase (decarboxylating), EC 2.3.1.86
   H+ + Malonyl-acyl-carrierprotein- + Acetyl-ACP => CO2 + Acetoacetyl-ACP + ACP  (cytosol)
   Genes: gnl_DSMZ_unitig_0_quiver_consensus_1908170_1906956 or gnl_DSMZ_unitig_0_quiver_consensus_1968596_1969837 or gnl_DSMZ_unitig_0_quiver_consensus_2598392_2596794 or gnl_DSMZ_unitig_0_quiver_consensus_3470051_3471631 or gnl_DSMZ_unitig_0_quiver_consensus_3985814_3987070 or gnl_DSMZ_unitig_0_quiver_consensus_4185976_4184468 or gnl_DSMZ_unitig_0_quiver_consensus_4565180_4563594 or gnl_DSMZ_unitig_0_quiver_consensus_5260070_5258406 or gnl_DSMZ_unitig_0_quiver_consensus_545906_544686 or gnl_DSMZ_unitig_0_quiver_consensus_5873916_5872237 or gnl_DSMZ_unitig_0_quiver_consensus_835956_836534
   KEGG R04355; MetaNetX MNXR100912

36. Decanoyl-[acyl-carrier protein]:malonyl-[acyl-carrier-protein] C-acyltransferase (decarboxylating), EC 2.3.1.86
   H+ + Decanoyl-ACP + Malonyl-acyl-carrierprotein- => CO2 + 3-oxododecanoyl-acp + ACP  (cytosol)
   Genes: gnl_DSMZ_unitig_0_quiver_consensus_1908170_1906956 or gnl_DSMZ_unitig_0_quiver_consensus_1968596_1969837 or gnl_DSMZ_unitig_0_quiver_consensus_2598392_2596794 or gnl_DSMZ_unitig_0_quiver_consensus_3470051_3471631 or gnl_DSMZ_unitig_0_quiver_consensus_3985814_3987070 or gnl_DSMZ_unitig_0_quiver_consensus_4185976_4184468 or gnl_DSMZ_unitig_0_quiver_consensus_4565180_4563594 or gnl_DSMZ_unitig_0_quiver_consensus_5260070_5258406 or gnl_DSMZ_unitig_0_quiver_consensus_545906_544686 or gnl_DSMZ_unitig_0_quiver_consensus_5873916_5872237 or gnl_DSMZ_unitig_0_quiver_consensus_835956_836534
   KEGG R04963; MetaNetX MNXR109254

37. Dodecanoyl-[acyl-carrier protein]: malonyl-CoA C-acyltransferase(decarboxylating, oxoacyl- and enoyl-reducing and thioester-hydrolysing), EC 2.3.1.86, 2.3.1.85
   H+ + NADPH + (2E)-Dodecenoyl-[acp] => NADP + Dodecanoyl-ACP  (cytosol)
   Genes: gnl_DSMZ_unitig_0_quiver_consensus_2598392_2596794 or gnl_DSMZ_unitig_0_quiver_consensus_3470051_3471631 or gnl_DSMZ_unitig_0_quiver_consensus_4185976_4184468 or gnl_DSMZ_unitig_0_quiver_consensus_4565180_4563594 or gnl_DSMZ_unitig_0_quiver_consensus_5260070_5258406 or gnl_DSMZ_unitig_0_quiver_consensus_5873916_5872237 or gnl_DSMZ_unitig_0_quiver_consensus_835956_836534
   KEGG R04725; MetaNetX MNXR109081

Subsystem: PWY-8279